One subsystem of AGORA2 Escherichia coli E2348 69, a genome-scale metabolic model of Escherichia coli E2348 69, version 2.01: 4 reactions and 17 genes.

reaction | equation | compartment | EC | gene rule | PMID
Retinol Dehydrogenase (All-Trans) | NAD+ + All-trans-Retinol <-> H+ + NADH + All-trans-Retinal | cytosol | 1.1.1.1, 1.1.1.105 | L890_RS10590 or WP_000234753.1 or L890_RS03850 or WP_001058802.1 or WP_000645206.1 or L890_RS12325 or L890_RS23980 or WP_000737364.1 or L890_RS24775 or L890_RS11550 or WP_012579046.1 or WP_012578983.1 or L890_RS15460 | -
Retinol Isomerase (11-Cis) | All-trans-Retinol <-> 11-cis-retinol | cytosol | 5.2.1.7 | WP_001216322.1 | -
Long-Chain-Alcohol O-Fatty-Acyltransferase | Palmitoyl-CoA (n-C16:0CoA) + 11-cis-retinol <-> 11-Cis-Retinyl-Palmitate + CoA | cytosol | 2.3.1.75, 2.3.1.76, 2.3.1.135 | WP_000582973.1 or WP_000086706.1 or L890_RS20565 | -
Acyl-CoA:retinol O-acyltransferase | Acyl coenzyme A + All-trans-Retinol <-> Retinyl Ester + CoA + H+ | cytosol | - | L890_RS20565 or WP_000086706.1 or WP_000582973.1 | -

Subsystem: Vitamin A metabolism